Pathway: Amino sugar and nucleotide sugar metabolism - Endozoicomonas sp. GU-1
KEGG pathway eng00520
Organism: Endozoicomonas sp. GU-1 (Prokaryotes > Bacteria > other Gammaproteobacteria > Endozoicomonas)
Derived from the reference map by orthology, which does not show that the pathway is active here.
Class: Metabolism > Carbohydrate metabolism

## UDP-MurNAc biosynthesis, Fru-6P => UDP-MurNAc (module M00995, complete in this genome)
Step 1: D-Fructose 6-phosphate => D-Glucosamine 6-phosphate. L-Glutamine + D-Fructose 6-phosphate <=> L-Glutamate + D-Glucosamine 6-phosphate (R00768, EC 2.6.1.16). Catalysed by glutamine---fructose-6-phosphate transaminase (isomerizing): glmS (O2T12_01385).
Step 2: D-Glucosamine 6-phosphate <=> alpha-D-Glucosamine 1-phosphate. alpha-D-Glucosamine 1-phosphate <=> D-Glucosamine 6-phosphate (R02060, EC 5.4.2.10). Catalysed by phosphoglucosamine mutase: glmM (O2T12_03780).
Step 3: alpha-D-Glucosamine 1-phosphate => N-Acetyl-alpha-D-glucosamine 1-phosphate. Acetyl-CoA + alpha-D-Glucosamine 1-phosphate <=> CoA + N-Acetyl-alpha-D-glucosamine 1-phosphate (R05332, EC 2.3.1.157). Catalysed by bifunctional UDP-N-acetylglucosamine pyrophosphorylase / glucosamine-1-phosphate N-acetyltransferase: glmU (O2T12_01380).
Step 4: N-Acetyl-alpha-D-glucosamine 1-phosphate => UDP-N-acetyl-alpha-D-glucosamine. UTP + N-Acetyl-alpha-D-glucosamine 1-phosphate <=> Diphosphate + UDP-N-acetyl-alpha-D-glucosamine (R00416, EC 2.7.7.23). Catalysed by bifunctional UDP-N-acetylglucosamine pyrophosphorylase / glucosamine-1-phosphate N-acetyltransferase: glmU.
Step 5: UDP-N-acetyl-alpha-D-glucosamine => UDP-N-acetyl-3-(1-carboxyvinyl)-D-glucosamine. Phosphoenolpyruvate + UDP-N-acetyl-alpha-D-glucosamine <=> UDP-N-acetyl-3-(1-carboxyvinyl)-D-glucosamine + Orthophosphate (R00660, EC 2.5.1.7). Catalysed by UDP-N-acetylglucosamine 1-carboxyvinyltransferase: murA (O2T12_21625).
Step 6: UDP-N-acetyl-3-(1-carboxyvinyl)-D-glucosamine => UDP-N-acetylmuramate. UDP-N-acetylmuramate + NAD+ <=> UDP-N-acetyl-3-(1-carboxyvinyl)-D-glucosamine + NADH + H+ (R03191, EC 1.3.1.98). Catalysed by UDP-N-acetylmuramate dehydrogenase: murB (O2T12_09585). Alternatively: UDP-N-acetylmuramate + NADP+ <=> UDP-N-acetyl-3-(1-carboxyvinyl)-D-glucosamine + NADPH + H+ (R03192, EC 1.3.1.98). Catalysed by UDP-N-acetylmuramate dehydrogenase: murB.

## UDP-MurNAc biosynthesis, anhMurNAc => UDP-MurNAc (module M00996, complete in this genome)
Step 1: 1,6-Anhydro-N-acetyl-beta-muramate => N-Acetylmuramic acid 6-phosphate. ATP + 1,6-Anhydro-N-acetyl-beta-muramate + H2O <=> ADP + N-Acetylmuramic acid 6-phosphate (R12755, EC 2.7.1.170). Catalysed by anhydro-N-acetylmuramic acid kinase: O2T12_06665.
Step 2: N-Acetylmuramic acid 6-phosphate => N-Acetylmuramate. N-Acetylmuramic acid 6-phosphate + H2O <=> N-Acetylmuramate + Orthophosphate (R11785, EC 3.1.3.105). Catalysed by N-acetyl-D-muramate 6-phosphate phosphatase: O2T12_11265.
Step 3: N-Acetylmuramate => N-Acetylmuramic acid alpha-1-phosphate. N-Acetylmuramate + ATP <=> N-Acetylmuramic acid alpha-1-phosphate + ADP (R11024, EC 2.7.1.221). Catalysed by N-acetylmuramate 1-kinase: O2T12_06305.
Step 4: N-Acetylmuramic acid alpha-1-phosphate => UDP-N-acetylmuramate. N-Acetylmuramic acid alpha-1-phosphate + UTP <=> UDP-N-acetylmuramate + Diphosphate (R11025, EC 2.7.7.99). Catalysed by N-acetyl-alpha-D-muramate 1-phosphate uridylyltransferase: O2T12_06310.

## UDP-Glc biosynthesis, Glc => UDP-Glc (module M00549, complete in this genome)
Step 1: alpha-D-Glucose => alpha-D-Glucose 6-phosphate. ATP + alpha-D-Glucose <=> ADP + alpha-D-Glucose 6-phosphate (R01786, EC 2.7.1.2). Catalysed by glucokinase: glk (O2T12_15650).
Step 2: alpha-D-Glucose 6-phosphate <=> D-Glucose 1-phosphate. D-Glucose 1-phosphate <=> alpha-D-Glucose 6-phosphate (R00959, EC 5.4.2.2). Catalysed by phosphoglucomutase: pgm (O2T12_19300).
Step 3: D-Glucose 1-phosphate <=> UDP-glucose. UTP + D-Glucose 1-phosphate <=> Diphosphate + UDP-glucose (R00289, EC 2.7.7.9). Catalysed by UTP--glucose-1-phosphate uridylyltransferase: galU (O2T12_05820), galU (O2T12_12065).

## GDP-Man biosynthesis, Fru-6P => GDP-Man (module M01000, complete in this genome)
Step 1: D-Fructose 6-phosphate <=> D-Mannose 6-phosphate. D-Mannose 6-phosphate <=> D-Fructose 6-phosphate (R00772, EC 5.3.1.8). Catalysed by mannose-1-phosphate guanylyltransferase / mannose-6-phosphate isomerase: O2T12_25130.
Step 2: D-Mannose 6-phosphate <=> D-Mannose 1-phosphate (R01818, EC 5.4.2.8). Catalysed by phosphomannomutase: O2T12_25170, O2T12_05815.
Step 3: D-Mannose 1-phosphate <=> GDP-mannose. GTP + D-Mannose 1-phosphate <=> Diphosphate + GDP-mannose (R00885, EC 2.7.7.13). Catalysed by mannose-1-phosphate guanylyltransferase: O2T12_14755; mannose-1-phosphate guanylyltransferase / mannose-6-phosphate isomerase: O2T12_25130.

## UDP-Gal biosynthesis, Gal => UDP-Gal (module M00554, complete in this genome)
Step 1: alpha-D-Galactose => alpha-D-Galactose 1-phosphate. ATP + alpha-D-Galactose <=> ADP + alpha-D-Galactose 1-phosphate (R01092, EC 2.7.1.6). Catalysed by galactokinase: galK (O2T12_15780).
Step 2: alpha-D-Galactose 1-phosphate <=> UDP-alpha-D-galactose. UDP-glucose + alpha-D-Galactose 1-phosphate <=> D-Glucose 1-phosphate + UDP-alpha-D-galactose (R00955, EC 2.7.7.12). Catalysed by UDPglucose--hexose-1-phosphate uridylyltransferase: O2T12_15775.

## Further reactions
- UDP-glucose => UDP-glucuronate. UDP-glucose + H2O + 2 NAD+ <=> UDP-glucuronate + 2 NADH + 2 H+ (R00286, EC 1.1.1.22). Catalysed by UDPglucose 6-dehydrogenase: O2T12_25030.
- UDP-glucose <=> UDP-alpha-D-galactose (R00291, EC 5.1.3.2). Catalysed by UDP-glucose 4-epimerase: galE (O2T12_15770), galE (O2T12_20840).
- D-Glucosamine 6-phosphate => D-Fructose 6-phosphate. D-Glucosamine 6-phosphate + H2O <=> D-Fructose 6-phosphate + Ammonia (R00765, EC 3.5.99.6). Catalysed by glucosamine-6-phosphate deaminase: nagB (O2T12_22660).
- N-Acetyl-D-glucosamine 6-phosphate => D-Glucosamine 6-phosphate. N-Acetyl-D-glucosamine 6-phosphate + H2O <=> D-Glucosamine 6-phosphate + Acetate (R02059, EC 3.5.1.25). Catalysed by N-acetylglucosamine-6-phosphate deacetylase: nagA (O2T12_22665).
- N-Acetyl-D-glucosamine => N-Acetyl-D-glucosamine 6-phosphate. Protein N(pi)-phospho-L-histidine + N-Acetyl-D-glucosamine <=> Protein histidine + N-Acetyl-D-glucosamine 6-phosphate (R05199, EC 2.7.1.193). Catalysed by sugar PTS system EIIA component: crr (O2T12_19840).
- N-Acetyl-D-glucosamine => N-Acetyl-alpha-D-glucosamine 1-phosphate. N-Acetyl-D-glucosamine + ATP <=> N-Acetyl-alpha-D-glucosamine 1-phosphate + ADP (R08968, EC 2.7.1.162, 2.7.1.-). Catalysed by N-acetylmuramate 1-kinase: O2T12_06305.
- D-Glucosamine => D-Glucosamine 6-phosphate. ATP + D-Glucosamine <=> ADP + D-Glucosamine 6-phosphate (R01961, EC 2.7.1.8). Catalysed by glucosamine kinase: O2T12_21600.
- Chitobiose => N-Acetyl-D-glucosamine. Chitobiose + H2O <=> 2 N-Acetyl-D-glucosamine (R00022, EC 3.2.1.52). Catalysed by beta-N-acetylhexosaminidase: nagZ (O2T12_12770).
- N-Acetylmuramate => N-Acetylmuramic acid 6-phosphate. N-Acetylmuramate + Protein N(pi)-phospho-L-histidine <=> N-Acetylmuramic acid 6-phosphate + Protein histidine (R08559, EC 2.7.1.192). Catalysed by sugar PTS system EIIA component: crr.
- alpha-D-Glucose 6-phosphate <=> beta-D-Fructose 6-phosphate (R02740, EC 5.3.1.9). Catalysed by glucose-6-phosphate isomerase: pgi (O2T12_02775).
- alpha-D-Glucose 6-phosphate <=> D-Fructose 6-phosphate (R13199, EC 5.3.1.9). Catalysed by glucose-6-phosphate isomerase: pgi.
- D-Glucose 1-phosphate <=> ADP-glucose. ATP + D-Glucose 1-phosphate <=> Diphosphate + ADP-glucose (R00948, EC 2.7.7.27). Catalysed by glucose-1-phosphate adenylyltransferase: glgC (O2T12_19295).
- D-Glucose => alpha-D-Glucose 6-phosphate. Protein N(pi)-phospho-L-histidine + D-Glucose <=> Protein histidine + alpha-D-Glucose 6-phosphate (R02738, EC 2.7.1.199). Catalysed by sugar PTS system EIIA component: crr; glucose PTS system EIICB or EIICBA component: ptsG (O2T12_19825), ptsG (O2T12_20025).

## Other genes on the map
- O2T12_14810: polysaccharide biosynthesis protein [K15894; EC 4.2.1.115]
- O2T12_00405: hypothetical protein [K00523; EC 1.17.1.1]

## Compounds on the reference map, across all species
UDP-glucose; D-Glucose; UDP-N-acetyl-alpha-D-glucosamine; UDP-alpha-D-galactose; D-Fructose 6-phosphate; D-Fructose; GDP-mannose; D-Glucose 1-phosphate; CMP-N-acetylneuraminate; N-Acetyl-D-glucosamine; D-Mannose; UDP-glucuronate; D-Xylose; UDP-D-xylose; D-Glucuronate; UDP-N-acetyl-D-galactosamine; D-Arabinose; L-Arabinose; alpha-D-Glucose; N-Acetylneuraminate; D-Mannose 6-phosphate; GDP-L-fucose; D-Glucosamine; D-Galacturonate; D-Glucosamine 6-phosphate; N-Acetyl-D-glucosamine 6-phosphate; GDP-glucose; alpha-D-Galactose 1-phosphate; Chitin; ADP-glucose; CDP-glucose; UDP-D-galacturonate; D-Mannose 1-phosphate; N-Acetyl-D-mannosamine; alpha-D-Glucose 6-phosphate; Pectin; Chitosan; UDP-L-arabinose; GDP-D-mannuronate; alpha-D-Galactose; Ferricytochrome b5; Ferrocytochrome b5; L-Fucose; UDP-N-acetylmuramate; N-Acetyl-D-galactosamine; UDP-N-acetyl-D-mannosamine; CDP-4-dehydro-6-deoxy-D-glucose; GDP-4-dehydro-6-deoxy-D-mannose; UDP-apiose; Chitobiose; CDP-abequose; UDP-L-rhamnose; GDP-L-galactose; 1,4-beta-D-Xylan; Arabinan; N-Acetylmuramate; GDP-6-deoxy-D-talose; L-Fucose 1-phosphate; GDP-6-deoxy-D-mannose; N-Glycoloyl-neuraminate; CDP-3,6-dideoxy-D-glucose; CDP-3,6-dideoxy-D-mannose; CMP-N-glycoloylneuraminate; UDP-alpha-D-galactofuranose; beta-L-Arabinose 1-phosphate; 1-Phospho-alpha-D-galacturonate; UDP-4-dehydro-6-deoxy-D-glucose; N-Acetyl-D-mannosamine 6-phosphate; CDP-4-dehydro-3,6-dideoxy-D-glucose; N-Acetyl-alpha-D-glucosamine 1-phosphate; UDP-N-acetyl-2-amino-2-deoxy-D-glucuronate; UDP-2-acetamido-4-dehydro-2,6-dideoxyglucose; UDP-2-acetamido-4-amino-2,4,6-trideoxy-alpha-D-glucose; UDP-N-acetyl-3-(1-carboxyvinyl)-D-glucosamine; D-Glucuronate 1-phosphate; D-Glucosaminide; alpha-D-Glucosamine 1-phosphate; UDP-N-acetyl-D-mannosaminouronate; N-Acetylneuraminate 9-phosphate; D-Galactosamine 6-phosphate; UDP-6-sulfoquinovose; UDP-N-acetyl-D-galactosaminuronic acid; GDP-L-gulose; UDP-L-Ara4N; UDP-L-Ara4FN; UDP-L-Ara4O; Undecaprenyl phosphate alpha-L-Ara4FN; Undecaprenyl phosphate alpha-L-Ara4N; alpha-D-Arabinopyranose 1-phosphate; N-Acetylmuramic acid 6-phosphate; GDP-D-arabinopyranose; CDP-4-dehydro-3,6-dideoxy-D-glucose epimer; CDP-ascarylose; UDP-4-keto-rhamnose; N-Acetyl-alpha-D-galactosamine 1-phosphate; UDP-L-arabinofuranose; UDP-2,3-diacetamido-2,3-dideoxy-alpha-D-glucuronate; UDP-2,3-diacetamido-2,3-dideoxy-alpha-D-mannuronate; 1,6-Anhydro-N-acetyl-beta-muramate; UDP-2-acetamido-2,6-dideoxy-beta-L-arabino-hexos-4-ulose; UDP-4-amino-4,6-dideoxy-N-acetyl-beta-L-altrosamine; UDP-2,4-bis(acetamido)-2,4,6-trideoxy-beta-L-altropyranose; 2,4-Bis(acetamido)-2,4,6-trideoxy-beta-L-altropyranose; Pseudaminic acid; CMP-pseudaminic acid; UDP-N,N'-diacetylbacillosamine; UDP-2-acetamido-3-amino-2,3-dideoxy-alpha-D-glucuronate; UDP-2-acetamido-2-deoxy-alpha-D-ribo-hex-3-uluronate; N,N'-Diacetyllegionaminate; CMP-N,N'-diacetyllegionaminate; 2,4-Diacetamido-2,4,6-trideoxy-D-mannopyranose; GDP-4-amino-4,6-dideoxy-alpha-D-mannose; GDP-4-acetamido-4,6-dideoxy-alpha-D-mannose; 3-Deoxy-D-glycero-D-galacto-non-2-ulopyranosonate; N-Acetylmuramic acid alpha-1-phosphate; 3-Deoxy-D-glycero-D-galacto-non-2-ulopyranosonate 9-phosphate; CMP-3-deoxy-D-glycero-D-galacto-non-2-ulopyranosonate; alpha-D-Galactosamine 1-phosphate

## Modules complete in this genome
- UDP-Glc biosynthesis, Glc => UDP-Glc (M00549)
- UDP-Gal biosynthesis, Gal => UDP-Gal (M00554)
- UDP-GlcNAc biosynthesis, prokaryotes, Fru-6P => UDP-GlcNAc (M00909)
- UDP-MurNAc biosynthesis, Fru-6P => UDP-MurNAc (M00995)
- UDP-MurNAc biosynthesis, anhMurNAc => UDP-MurNAc (M00996)
- GDP-Man biosynthesis, Fru-6P => GDP-Man (M01000)

## Related pathways
- Glycolysis / Gluconeogenesis; Pentose and glucuronate interconversions; Fructose and mannose metabolism; Galactose metabolism; Ascorbate and aldarate metabolism; Starch and sucrose metabolism; Lipopolysaccharide biosynthesis; Peptidoglycan biosynthesis
